KBase model GCF_001553955.1: Peptidoglycan biosynthesis
Organism: Faucicola osloensis
7 reactions and 5 genes.
The model file names no subsystems; reactions are grouped by the subsystem or pathway that their identifiers have in BiGG, VMH, KEGG or MetaCyc, so a group may be only a fragment of its pathway.

1. Undecaprenyl-diphosphate phosphohydrolase (rxn03901_c0), EC 3.6.1.27
   H2O + Bactoprenyl diphosphate → Phosphate + 2 H+ + Undecaprenylphosphate  (cytosol)
   Genes: AXE82_RS04115
   KEGG R05627

2. UDPMurAc(oyl-L-Ala-D-gamma-Glu-L-Lys-D-Ala-D-Ala):undecaprenyl-phosphate phospho-N-acetylmuramoyl-pentapeptide-transferase (rxn03903_c0), EC 2.7.8.13
   Undecaprenylphosphate + UDPMurAc(oyl-L-Ala-D-gamma-Glu-L-Lys-D-Ala-D-Ala) ⇌ UMP + MurAc(oyl-L-Ala-D-gamma-Glu-L-Lys-D-Ala-D-Ala)-diphospho- undecaprenol  (cytosol)
   Genes: mraY [AXE82_RS05550]
   KEGG R05629

3. UDP-N-acetylmuramoyl-L-alanyl-gamma-D-glutamyl-meso-2,6-diaminopimeloyl-D-alanyl-D-alanine:undecaprenyl-phosphate phospho-N-acetylmuramoyl-pentapeptide-transferase (rxn03904_c0), EC 2.7.8.13
   Undecaprenylphosphate + UDP-N-acetylmuramoyl-L-alanyl-D-glutamyl-6-carboxy-L-lysyl-D-alanyl- D-alanine ⇌ UMP + Undecaprenyl-diphospho-N-acetylmuramoyl-L-alanyl-D-glutamyl-meso-2-6-diaminopimeloyl-D-alanyl-D-alanine  (cytosol)
   Genes: mraY [AXE82_RS05550]
   KEGG R05630

4. UDP-N-acetyl-D-glucosamine:undecaprenyl-diphospho-N-acetylmuramoyl-L-alanyl-gamma-D-glutamyl-meso-2,6-diaminopimeloyl-D-alanyl-D-alanine 4-beta-N-acetylglucosaminlytransferase (rxn03408_c0), EC 2.4.1.227
   UDP-N-acetylglucosamine + Undecaprenyl-diphospho-N-acetylmuramoyl-L-alanyl-D-glutamyl-meso-2-6-diaminopimeloyl-D-alanyl-D-alanine ⇌ UDP + Undecaprenyl-diphospho-N-acetylmuramoyl--N-acetylglucosamine-L-ala-D-glu-meso-2-6-diaminopimeloyl-D-ala-D-ala  (cytosol)
   Genes: AXE82_RS08470 and murG [AXE82_RS08515]
   KEGG R05032

5. Undecaprenyl-diphospho-N-acetylmuramoyl-(N-acetylglucosamine)- (rxn03409_c0), EC 6.3.1.2
   ATP + NH3 + Undecaprenyl-diphospho-N-acetylmuramoyl--N-acetylglucosamine-L-ala-D-glu-meso-2-6-diaminopimeloyl-D-ala-D-ala → ADP + Phosphate + H+ + Undecaprenyl-diphospho-N-acetylmuramoyl-(N-acetylglucosamine)-L-alanyl-D-glutaminyl-meso-2,6-diaminopimeloyl-D-alanyl-D-alanine  (cytosol)
   Genes: glnA [AXE82_RS00240]

6. UDP-N-acetyl-D-glucosamine:N-acetyl-alpha-D-muramyl(oyl-L-Ala-gamma-D-Glu-L-Lys-D-Ala-D-Ala)-diphosphoundecaprenol 4-beta-N-acetylglucosaminlytransferase (rxn03933_c0), EC 2.4.1.227
   UDP-N-acetylglucosamine + MurAc(oyl-L-Ala-D-gamma-Glu-L-Lys-D-Ala-D-Ala)-diphospho- undecaprenol ⇌ UDP + Undecaprenyl-diphospho-N-acetylmuramoyl-(N-acetylglucosamine)-L-alanyl-gamma-D-glutamyl-L-lysyl-D-alanyl-D-alanine  (cytosol)
   Genes: AXE82_RS08470 and murG [AXE82_RS08515]
   KEGG R05662

7. Undecaprenyl-diphospho-N-acetylmuramoyl-(N-acetylglucosamine)-L-alanyl-gamma-D-glutamyl-L-lysyl-D-alanyl-D-alanine:ammonia ligase (ADP-forming) (rxn03407_c0), EC 6.3.5.-
   ATP + NH3 + Undecaprenyl-diphospho-N-acetylmuramoyl-(N-acetylglucosamine)-L-alanyl-gamma-D-glutamyl-L-lysyl-D-alanyl-D-alanine → ADP + Phosphate + H+ + Undecaprenyl-diphospho-N-acetylmuramoyl-(N-acetylglucosamine)-L-alanyl-D-isoglutaminyl-L-lysyl-D-alanyl-D-alanine  (cytosol)
   Genes: glnA [AXE82_RS00240]
   KEGG R05030

Genes: AXE82_RS08470, murG, mraY, glnA, AXE82_RS04115